AGORA2 Staphylococcus aureus subsp aureus ED133: Pyruvate metabolism
Organism: Staphylococcus aureus subsp aureus ED133
22 reactions and 26 genes.

1. aldehyde dehydrogenase (aminoacetaldehyde, nad[c]) (AACGLYDH), EC 1.2.1.3
   Aminoacetaldehyde + H2O + NAD+ <-> Glycine + 2 H+ + NADH  (cytosol)
   Genes: SAOV_RS11370 or SAOV_RS10625

2. acetoin dehydrogenase (ACTD), EC 1.1.1.5
   (R)-Acetoin + NAD+ -> Diacetyl + H+ + NADH  (cytosol)
   Genes: SAOV_RS00380

3. 2-Oxogluterate synthase (AKGS), EC 1.2.4.2, 1.8.1.4, 2.3.1.61
   CO2 + NADH + Succinyl-CoA -> 2-Oxoglutarate + CoA + NAD+  (cytosol)
   Genes: SAOV_RS07400 or SAOV_RS07395

4. alcohol dehydrogenase (glycerol) (ALCD19), EC 1.1.1.1
   D-Glyceraldehyde + H+ + NADH <-> Glycerol + NAD+  (cytosol)
   Genes: SAOV_RS00495 or SAOV_RS03290

5. Dihydroxyacetone phosphotransferase (DHAPT), EC 2.7.1.121
   glycerone + Phosphoenolpyruvate -> Dihydroxyacetone phosphate + Pyruvate  (cytosol)
   Genes: SAOV_RS03520 or SAOV_RS03520 or SAOV_RS03515 or SAOV_RS03510

6. D-Lactate Dehydrogenase (LDH_D), EC 1.1.1.28
   D-lactate + NAD+ <-> H+ + NADH + Pyruvate  (cytosol)
   Genes: SAOV_RS13715 or SAOV_RS13525

7. pyruvate formate lyase (PFL), EC 2.3.1.54
   CoA + Pyruvate -> Acetyl-CoA + Formate  (cytosol)
   Genes: SAOV_RS00830 or SAOV_RS00835

8. acetaldehyde dehydrogenase (acetylating) (ACALD), EC 1.2.1.10
   Acetaldehyde + CoA + NAD+ <-> Acetyl-CoA + H+ + NADH  (cytosol)
   Genes: SAOV_RS00495

9. Acetyl-CoA:carbon-dioxide ligase (ADP-forming) (ACCOACL), EC 6.4.1.2
   Acetyl-CoA + Carboxybiotin-carboxyl-carrier protein -> Holocarboxylase (biotin covalent bound to Lys residue of apoC) + Malonyl-CoA  (cytosol)
   Genes: SAOV_RS08825 and SAOV_RS08830

10. phosphotransacetylase (PTAr), EC 2.3.1.8
   Acetyl-CoA + phosphate <-> Acetyl phosphate + CoA  (cytosol)
   Genes: SAOV_RS03195

11. acetate kinase (ACKr), EC 2.7.2.1
   Acetate + ATP <-> Acetyl phosphate + ADP  (cytosol)
   Genes: SAOV_RS08885

12. acylphosphatase (2) (ACYP_2), EC 3.6.1.7
   Acetyl phosphate + H2O -> Acetate + H+ + phosphate  (cytosol)
   Genes: SAOV_RS07355

13. pyruvate oxidase (POX), EC 1.2.2.2
   H2O + Pyruvate + Ubiquinone-8 -> Acetate + CO2 + Ubiquinol-8  (cytosol)
   Genes: SAOV_RS13610 or SAOV_RS13610

14. pyruvate decarboxylase (PYRDC), EC 4.1.1.1
   H+ + Pyruvate -> Acetaldehyde + CO2  (cytosol)
   Genes: SAOV_RS00680

15. Hydroxyacylglutathione Hydrolase (GLYOX), EC 3.1.2.6
   H2O + (R)-S-lactoylglutathionate(1-) -> Reduced glutathione + H+ + D-lactate  (cytosol)
   Genes: SAOV_RS08075

16. D-Lactate dehydrogenase irreversible (D_LACD), EC 1.1.2.4, 1.1.2.5
   2 Ferricytochrome c + D-lactate -> 2 Ferrocytochrome C + 2 H+ + Pyruvate  (cytosol)
   Genes: SAOV_RS13525 or SAOV_RS13715

17. D-lactate dehydrogenase (LDH_D2), EC 1.1.2.4
   D-lactate + Ubiquinone-8 -> Pyruvate + Ubiquinol-8  (cytosol)
   Genes: SAOV_RS13525 or SAOV_RS13715

18. Lactaldehyde Dehydrogenase (LCADi), EC 1.2.1.22
   H2O + (S)-lactaldehyde + NAD+ -> 2 H+ + L-lactate + NADH  (cytosol)
   Genes: SAOV_RS00590

19. L-Lactate dehydrogenase, irreversible (L_LACD)
   2 Ferricytochrome c + L-lactate -> 2 Ferrocytochrome C + 2 H+ + Pyruvate  (cytosol)
   Genes: SAOV_RS00925 or SAOV_RS13930

20. L-Lactate dehydrogenase (ubiquinone) (L_LACD2), EC 1.1.2.3
   L-lactate + Ubiquinone-8 -> Pyruvate + Ubiquinol-8  (cytosol)
   Genes: SAOV_RS00925 or SAOV_RS13930

21. L-Lactate dehydrogenase (menaquinone) (L_LACD3), EC 1.1.2.3
   L-lactate + Menaquinone 8 -> Menaquinol 8 + Pyruvate  (cytosol)
   Genes: SAOV_RS13930 or SAOV_RS00925

22. Malic Enzyme (NADP) (ME2), EC 1.1.1.40
   L-malate + NADP+ -> CO2 + NADPH + Pyruvate  (cytosol)
   Genes: SAOV_RS08835